One subsystem of Model Exported from COBRA Toolbox (emilpaulitz/PCM), a genome-scale metabolic model of an organism or community that the file does not name: 4 reactions and 7 genes.

- beta-D-glucose 6-phosphate <=> Glucose 1-phosphate in the chloroplast. Phosphoglucomutase (EC 5.4.2.2), encoded by LOC116247917 or lcl_NC_045139.1_prot_XP_031476228.1_3477 or lcl_NC_045139.1_prot_XP_049931925.1_3478 or lcl_NC_045145.1_prot_XP_031491386.1_1423.
- 2 H+, proton + Glucose 1-phosphate <=> D-Glucose 6-phosphate in the chloroplast. alpha-D-glucose 1,6-phosphomutase (EC 5.4.2.2), encoded by LOC116247917 or lcl_NC_045139.1_prot_XP_031476228.1_3477 or lcl_NC_045139.1_prot_XP_049931925.1_3478.
- dTDP-4-oxo-6-deoxy-D-glucose => dTDP-4-dehydro-beta-L-rhamnose in the chloroplast. dTDP-4-dehydro-6-deoxy-alpha-D-glucose 3,5-epimerase; (EC 5.1.3.13), encoded by Potri.001G112000 or Potri.003G120000 or Potri.018G008800. Evidence and GPR from Uniprot or BRENDA
- NADPH + H+, proton + dTDP-4-dehydro-beta-L-rhamnose => NADP+ + dTDP-L-rhamnose in the chloroplast. dTDP-beta-L-rhamnose:NADP+ 4-oxidoreductase; (EC 1.1.1.133), encoded by Potri.001G112000 or Potri.003G120000 or Potri.018G008800. Evidence and GPR from Uniprot or BRENDA

Subsystem: MetaCyc:dTDP-beta-L-rhamnose biosynthesis